Aminobenzoate degradation in Chlorobium limicola (strain DSM 245 / NBRC 103803)
Subsystem of Path2Models BMID000000141153, a genome-scale metabolic model of Chlorobium limicola (strain DSM 245 / NBRC 103803). It holds 2 reactions and 3 genes.
The model assigns no subsystems; reactions are grouped by the KEGG pathway of their KEGG reaction, so a group may be only a fragment of its pathway. Arrows are two-way because the pipeline did not curate directions.

1. 4-Nitrophenyl phosphate phosphohydrolase (MNXR6332_i), EC 3.1.3.1, 3.1.3.2, 3.1.3.41
   H2O + 4-nitrophenyl phosphate <-> H(+) + 4-nitrophenolate + phosphate  (intracellular)
   Genes: Clim_2447 or Clim_2236

2. Benzoyl phosphate phosphohydrolase (MNXR59251_i), EC 3.6.1.7
   H2O + Benzoyl phosphate <-> 2 H(+) + benzoate + phosphate  (intracellular)
   Genes: Clim_0086